Lactobacillus plantarum WCFS1 (zimmmermann-kogadeeva-group/GEMsembler), a genome-scale metabolic model of Lactiplantibacillus plantarum WCFS1: subsystems with one or two reactions
The model file names no subsystems; reactions are grouped by the subsystem or pathway that their identifiers have in BiGG, VMH, KEGG or MetaCyc, so a group may be only a fragment of its pathway.

- 2-Hydroxymuconate <=> 4-Oxalocrotonate in the cytoplasm. 4-oxalocrotonate tautomerase (EC 5.3.2.6), encoded by 220668.9.peg.1446.
Subsystem: Benzoate degradation

- 5-amino-1-(5-phospho-D-ribosyl)imidazole-4-carboxylate + H+ => 5-amino-1-(5-phospho-D-ribosyl)imidazole + CO2 in the cytoplasm. 5aizc decarboxylase (EC 4.1.1.21), encoded by (220668.9.peg.2283 and 220668.9.peg.2284) or 220668.9.peg.964.
Subsystem: Purine catabolism

- H2O + Salicin 6-phosphate => 2-(Hydroxymethyl)phenol + beta-D-glucose 6-phosphate in the cytoplasm. Salicin 6 phosphate glucohydrolase (EC 3.2.1.86), encoded by 220668.9.peg.1175 or (220668.9.peg.2325 and 220668.9.peg.2326) or 220668.9.peg.2514 or 220668.9.peg.2620 or 220668.9.peg.2927 or (220668.9.peg.2939 and 220668.9.peg.2940) or 220668.9.peg.360 or 220668.9.peg.768.
- H+ + Pyruvate + Thiamine diphosphate => CO2 + Hydroxy ethyl Thiamin diphosphate in the cytoplasm. pyruvatethiamin diphosphate acetaldehydetransferase (EC 2.2.1.6), encoded by (220668.9.peg.1822 and 220668.9.peg.1823) or 220668.9.peg.852.
Subsystem: Energy Production and Conversion

- 4-Aminobutanal + H2O + NADP+ <=> 4-Aminobutanoate + 2 H+ + NADPH in the cytoplasm. 4-Aminobutyraldehyde:nad[c]+ oxidoreductase (EC 1.2.1.3), encoded by 220668.9.peg.38.
Subsystem: beta-Alanine metabolism

- (S)-2-Acetolactate + H+ => (R)-Acetoin + CO2 in the cytoplasm. acetolactate decarboxylase (EC 4.1.1.5), encoded by 220668.9.peg.1715.
Subsystem: Carbohydrate Metabolism

- N(2)-acetyl-L-ornithine + H2O <=> Acetate + Ornithine in the cytoplasm. Acetylornithine deacetylase, reversible (EC 3.5.1.14, 3.5.1.16), encoded by 220668.9.439_8.peg.
Subsystem: UREA CYCLE

- Adenylylselenate + ATP => 3-Phosphoadenylylselenate + ADP + H+ in the cytoplasm. Adenylyl-Selenate Kinase (EC 2.7.1.25), encoded by 220668.9.peg.1158.
- H2O + selenomethionine <=> 2-Oxobutanoate + Methaneselenol + Ammonium in the cytoplasm. Cystathionine Gamma-Lyase (EC 4.4.1.1), encoded by 220668.9.211.peg.
Subsystem: Selenoamino acid metabolism

- (2-Aminoethyl)phosphonate + Pyruvate => L-alanine + Phosphonoacetaldehyde in the cytoplasm. 2 aminoethylphosphonate pyruvate transaminase (EC 2.6.1.37), encoded by 220668.9.peg.597.
Subsystem: Phosphonate and phosphinate metabolism

- Acetamide + H2O => Acetate + Ammonium in the cytoplasm. amidase (EC 3.5.1.4), encoded by 220668.9.peg.353.
Subsystem: Other Amino Acid Metabolism

- chorismate + Ammonium => anthranilate + H2O + H+ + Pyruvate in the cytoplasm. anthranilate synthase 2 (EC 4.1.3.27), encoded by 220668.9.peg.1393 and 220668.9.peg.1394.
- N-(5-Phospho-D-ribosyl)anthranilate <=> 1-(2-Carboxyphenylamino)-1-deoxy-D-ribulose 5-phosphate in the cytoplasm. phosphoribosylanthranilate isomerase (EC 5.3.1.24), encoded by 220668.9.1397_6.peg.
Subsystem: Phenylalanine, tyrosine and tryptophan biosynthesis

- L-arginine [extracellular] + ATP [cytoplasm] + H2O [cytoplasm] => ADP [cytoplasm] + L-arginine [cytoplasm] + H+ [cytoplasm] + phosphate [cytoplasm]. L-arginine transport via ABC system (EC 3.6.3.21), encoded by 220668.9.1788_30.peg.
- ATP [cytoplasm] + H2O [cytoplasm] + Raffinose [extracellular] => ADP [cytoplasm] + H+ [cytoplasm] + phosphate [cytoplasm] + Raffinose [cytoplasm]. raffinose transport via ABC system (import), no gene assigned.
Subsystem: ATP-driven transport

- ADP [cytoplasm] + 4 H+ [extracellular] + phosphate [cytoplasm] => ATP [cytoplasm] + H2O [cytoplasm] + 3 H+ [cytoplasm]. ATP synthase (four protons for one ATP) (EC 3.6.3.14), encoded by 220668.9.peg.1996 and 220668.9.peg.1997 and 220668.9.peg.1998 and 220668.9.peg.1999 and 220668.9.peg.2000 and 220668.9.peg.2001 and 220668.9.peg.2002 and 220668.9.peg.2003.
Subsystem: Respiration

- Benzamide + H2O => benzoate + Ammonium in the cytoplasm. Acylamide aminohydrolase (EC 3.5.1.4), encoded by 220668.9.peg.353.
Subsystem: Aminobenzoate degradation

- cellobiose [extracellular] + Phosphoenolpyruvate [cytoplasm] => 6-Phospho-beta-D-glucosyl-(1,4)-D-glucose [cytoplasm] + Pyruvate [cytoplasm]. cellobiose transport via PEPPyr PTS, encoded by (220668.9.peg.1172 and 220668.9.peg.1173 and 220668.9.peg.1174) or (220668.9.peg.1172 and 220668.9.peg.1174 and 220668.9.peg.203 and 220668.9.peg.2327 and 220668.9.peg.2328 and 220668.9.peg.240 and 220668.9.peg.2923 and 220668.9.peg.356 and 220668.9.peg.359 and 220668.9.peg.984) or (220668.9.peg.1172 and 220668.9.peg.2327 and 220668.9.peg.2512 and 220668.9.peg.2513).
Subsystem: Transport, Inner Membrane

- Citrate => Acetate + Oxaloacetate in the cytoplasm. Citrate Lyase (EC 4.1.3.6), encoded by 220668.9.peg.936 and 220668.9.peg.937 and 220668.9.peg.938.
- Fumarate + H2O <=> L-malate in the cytoplasm. Fumarase (EC 4.2.1.2), encoded by 220668.9.940_36.peg.
Subsystem: Citric Acid Cycle

- 2 H+ [cytoplasm] + Menaquinol 8 [cytoplasm] + 0.5 O2 [cytoplasm] => H2O [cytoplasm] + 2 H+ [extracellular] + Menaquinone 8 [cytoplasm]. cytochrome oxidase bd (menaquinol-8: 2 protons) (EC 1.10.3.12), encoded by 220668.9.951_17.peg or 220668.9.952_19.peg.
Subsystem: Redox Metabolism

- dCMP + H2O + H+ => dUMP + Ammonium in the cytoplasm. dCMP deaminase irreversible, encoded by 220668.9.peg.1804.
Subsystem: Pyrimidine catabolism

- Dihydroneopterin => 2-Amino-4-hydroxy-6-hydroxymethyl-7,8-dihydropteridine + glycolaldehyde in the cytoplasm. dihydroneopterin aldolase (EC 4.1.2.25), encoded by 220668.9.2755_7.peg.
- 2-Amino-4-hydroxy-6-hydroxymethyl-7,8-dihydropteridine + 4-Aminobenzoate => Dihydropteroate + H2O in the cytoplasm. dihydropteroate synthase (EC 2.5.1.15), encoded by 220668.9.peg.2750.
Subsystem: Folate biosynthesis

- GTP + 3 H2O => 2,5-Diamino-6-hydroxy-4-(5-phosphoribosylamino)-pyrimidine + Formate + 2 H+ + Diphosphate in the cytoplasm. GTP cyclohydrolase II (EC 3.5.4.25), encoded by 220668.9.1203_6.peg.
- 2,5-Diamino-6-hydroxy-4-(5-phosphoribosylamino)-pyrimidine + H2O + H+ => 5-Amino-6-(5-phosphoribosylamino)uracil + Ammonium in the cytoplasm. diaminohydroxyphosphoribosylaminopyrimidine deaminase (EC 3.5.4.26), no gene assigned.
Subsystem: Riboflavin metabolism

- ATP + CoA + tetradecanoate (n-C14:0) <=> AMP + Diphosphate + Tetradecanoyl-CoA (n-C14:0CoA) in the cytoplasm. fatty-acid--CoA ligase (tetradecanoate), encoded by 220668.9.peg.481.
Subsystem: Fatty Acid Degradation

- ATP + CoA + Hexadecenoate (n-C16:1) <=> AMP + Hexadecenoyl-CoA (n-C16:1CoA) + Diphosphate in the cytoplasm. Fatty-Acid- Coenzyme A Ligase (Hexadecenoate), encoded by 220668.9.peg.481.
Subsystem: Fatty acid activation

- Fe2+ + Protoporphyrin => 2 H+ + Protoheme in the cytoplasm. Ferrochelatase, Cytosol, encoded by 220668.9.peg.1096.
Subsystem: Heme synthesis

- 4 Fe2+ + 4 H+ + O2 => 4 Fe3+ + 2 H2O in the cytoplasm. Ferroxidase (EC 1.16.3.1), encoded by 220668.9.peg.2616 or 220668.9.peg.2867.
Subsystem: Porphyrin and chlorophyll metabolism

- CTP + Glycerol 3-phosphate + H+ => CDPglycerol + Diphosphate in the cytoplasm. glycerol-3-phosphate cytidylyltransferase (EC 2.7.7.39), encoded by 220668.9.peg.1059 or 220668.9.peg.222.
- all-trans-Hexaprenyl diphosphate + Isopentenyl diphosphate => all-trans-Heptaprenyl diphosphate + Diphosphate in the cytoplasm. trans-hexaprenyltranstransferase (EC 2.5.1.30), encoded by 220668.9.peg.900 and 220668.9.peg.901 and 220668.9.peg.958.
Subsystem: Teichoic acid biosynthesis

- H2O + Lactulose => D-Fructose + D-Galactose in the cytoplasm. B-galactosidase (Lactulose), encoded by 220668.9.2900_14.peg.
Subsystem: Heparan sulfate degradation

- ATP + Glycine + 5-Phospho-beta-D-ribosylamine => ADP + N1-(5-Phospho-D-ribosyl)glycinamide + H+ + phosphate in the cytoplasm. phosphoribosylglycinamide synthetase (EC 6.3.4.13), encoded by 220668.9.2274.peg.
- 10-Formyltetrahydrofolate + N1-(5-Phospho-D-ribosyl)glycinamide => N2-Formyl-N1-(5-phospho-D-ribosyl)glycinamide + H+ + 5,6,7,8-Tetrahydrofolate in the cytoplasm. phosphoribosylglycinamide formyltransferase, irreversible (EC 2.1.2.2), encoded by 220668.9.2276_3.peg.
Subsystem: Purine synthesis

- S-Aminomethyldihydrolipoylprotein + 5,6,7,8-Tetrahydrofolate => Dihydrolipolprotein + 5,10-Methylenetetrahydrofolate + Ammonium in the cytoplasm. glycine cleavage complex (EC 2.1.2.10), encoded by 220668.9.peg.258.
Subsystem: One carbon pool by folate

- 2 2-trans,6-trans,10-trans-geranylgeranyl diphosphate(3-) <=> Prephytoene diphosphate + Diphosphate in the cytoplasm. geranylgeranyltransferase (EC 2.5.1.32), encoded by 220668.9.peg.2724.
Subsystem: N-Glycan biosynthesis

- ADP alpha-D-glucoside(2-) + glycogen(n-1) <=> ADP + Glycogen in the cytoplasm. Glycogen synthase ADPGlc (EC 2.4.1.21), encoded by 220668.9.peg.21.
Subsystem: Glycogen and sucrose metabolism

- ATP + Ammonium + Undecaprenyl-diphospho-N-acetylmuramoyl-(N-acetylglucosamine)-L-ala-D-glu-meso-2,6-diaminopimeloyl-D-ala-D-ala => ADP + H+ + phosphate + Undecaprenyl-diphospho-N-acetylmuramoyl-(N-acetylglucosamine)-L-alanyl-D-glutaminyl-meso-2,6-diaminopimeloyl-D-alanyl-D-alanine in the cytoplasm. glutamine synthetase (uaagmda) (EC 6.3.1.2), encoded by 220668.9.peg.1332.
Subsystem: Peptidoglycan biosynthesis

- glyoxylate + H+ + NADH => glycolate + NAD+ in the cytoplasm. Glycolate dehydrogenase (NAD) (EC 1.1.1.26), encoded by 220668.9.peg.662.
- glyoxylate + H+ + NADPH => glycolate + NADP+ in the cytoplasm. Glycolate Dehydrogenase (NADP) (EC 1.1.1.79), encoded by 220668.9.peg.662.
Subsystem: Glyoxylate Metabolism

- Glycylphenylalanine + H2O <=> Glycine + L-phenylalanine in the cytoplasm. Hydrolysis of Glycylphenylalanine (EC 3.4.11.2), encoded by 220668.9.peg.1344 or 220668.9.peg.213.
Subsystem: Alternate Carbon and Nitrogen source, Dipeptide Metabolism

- 2 Reduced glutathione + Hydrogen peroxide => Oxidized glutathione + 2 H2O in the cytoplasm. Glutathione Peroxidase (EC 1.11.1.9), encoded by 220668.9.peg.183.
Subsystem: Glutathione metabolism

- 2-Oxoglutarate + L-Histidinol phosphate <=> L-glutamate + 3-(Imidazol-4-yl)-2-oxopropyl phosphate in the cytoplasm. Histidinol-phosphate aminotransferase (EC 2.6.1.9), encoded by 220668.9.2143_9.peg.
Subsystem: Amino acids and related molecules

- L-Arogenate + Oxaloacetate <=> L-aspartate + Prephenate in the cytoplasm. L-arogenate:2-oxoglutarate aminotransferase (EC 2.6.1.57), encoded by 220668.9.1182_21.peg or 220668.9.1467_21.peg or 220668.9.2143_17_20.peg or 220668.9.2143_17_20.peg or 220668.9.2246_21.peg.
Subsystem: Phenylalanine metabolism

- H2O + 1D-myo-inositol 3-phosphate(2-) => myo-inositol + phosphate in the cytoplasm. Myo-Inositol 3-Phosphatase (EC 3.1.3.25), encoded by 220668.9.peg.1817.
- H2O + 1D-myo-inositol 4-phosphate(2-) => myo-inositol + phosphate in the cytoplasm. Myo-Inositol 4-Phosphatase (EC 3.1.3.25), encoded by 220668.9.peg.1817.
Subsystem: Inositol phosphate metabolism

- dTTP + NAD+ => dTDP + H+ + NADP+ in the cytoplasm. NAD kinase (dTTP) (EC 2.7.1.23), encoded by 220668.9.peg.1877.
Subsystem: Nucleotides and nucleic acids

- H+ + Nicotinate + 5-Phospho-alpha-D-ribose 1-diphosphate => Nicotinate D-ribonucleotide + Diphosphate in the cytoplasm. NAPRTase (EC 2.4.2.11), encoded by 220668.9.peg.2320 or 220668.9.peg.469.
Subsystem: Nicotinate and nicotinamide metabolism

- N(2)-acetyl-L-ornithine + L-glutamate <=> N-acetyl-L-glutamate(2-) + Ornithine in the cytoplasm. ornithine transacetylase (EC 2.3.1.35), encoded by 220668.9.1621_17.peg or 220668.9.2388_17.peg.
Subsystem: Amino Acid Metabolism

- H2O + Phosphonoacetaldehyde => Acetaldehyde + phosphate in the cytoplasm. phosphonoacetaldehyde hydrolase (EC 3.11.1.1), encoded by 220668.9.peg.598.
Subsystem: aminophosphonate metabolism

- ATP + Bicarbonate + Pyruvate => ADP + H+ + Oxaloacetate + phosphate in the cytoplasm. pyruvate carboxylase (EC 6.4.1.1), encoded by 220668.9.peg.1810.
Subsystem: TCA cycle

- S-Acetyldihydrolipoamide + CoA <=> Acetyl-CoA + dihydrolipoamide in the cytoplasm. pyruvate dehydrogenase (dihydrolipoamide) reversible (EC 2.3.1.12), encoded by 220668.9.peg.1821.
Subsystem: Gluconeogenesis

- D-4-Phosphopantothenate + ATP + L-cysteine => N-((R)-4-Phosphopantothenoyl)-L-cysteine + AMP + H+ + Diphosphate in the cytoplasm. Phosphopantothenate-Cysteine Ligase (EC 6.3.2.-, 6.3.2.5), encoded by 220668.9.peg.1362.
Subsystem: CoA Biosynthesis

- H2O + Raffinose => D-Fructose + Melibiose in the cytoplasm. raffinose hydrolyzing enzyme (EC 3.2.1.26), encoded by 220668.9.peg.154.
Subsystem: Raffinose Metabolism

- ATP + Lipoate <=> lipoyl-AMP(1-) + Diphosphate in the cytoplasm. RE1944 (EC 2.3.1.65), encoded by 220668.9.peg.2215 or 220668.9.peg.2287 or 220668.9.peg.392.
Subsystem: LIPOATE METABOLISM

- ATP + H+ + sulfate => 5-adenylyl sulfate(2-) + Diphosphate in the cytoplasm. Sulfate Adenylyltransferase (EC 2.7.7.4), encoded by 220668.9.1612_11.peg.
Subsystem: Nucleotides

- Phosphoenolpyruvate [cytoplasm] + D-glucitol [extracellular] => Pyruvate [cytoplasm] + D-Sorbitol 6-phosphate [cytoplasm]. D sorbitol transport via PEPPyr PTS, encoded by (220668.9.peg.1081 and 220668.9.peg.3020 and 220668.9.peg.3021 and 220668.9.peg.3022) or (220668.9.peg.1081 and 220668.9.peg.3050 and 220668.9.peg.3051 and 220668.9.peg.3052).
Subsystem: PEP-dependent transporter

- H2O + NAD+ + Succinic semialdehyde <=> 2 H+ + NADH + Succinate in the cytoplasm. succinate-semialdehyde dehydrogenase (NAD), reversible (EC 1.2.1.16, 1.2.1.24), encoded by 220668.9.peg.2582.
- H2O + NADP+ + Succinic semialdehyde <=> 2 H+ + NADPH + Succinate in the cytoplasm. succinate-semialdehyde dehydrogenase (NADP), reversible (EC 1.2.1.16), encoded by 220668.9.peg.2582.
Subsystem: Butanoate metabolism

- dTDP-4-dehydro-6-deoxy-L-mannose(2-) + H+ + NADPH <=> dTDP-L-rhamnose + NADP+ in the cytoplasm. dTDP-4-dehydrorhamnose reductase, reversible (EC 1.1.1.133), encoded by 220668.9.peg.1008.
Subsystem: Lipopolysaccharide biosynthesis

- Adenylyl-[ThiS protein] + S-sulfanylcysteine-[IscS protein] + NADPH <=> AMP + HS-[IscS protein] + NADP+ + Thiocarboxy-[ThiS protein] in the cytoplasm. tRNA uracil 4-sulfurtransferase, encoded by 220668.9.1966_21.peg.
- 2-Methyl-4-amino-5-hydroxymethylpyrimidine diphosphate + 4-Methyl-5-[2-(phosphonooxy)ethyl]-1,3-thiazole-2-carboxylate + 2 H+ <=> CO2 + Diphosphate + Thiamin monophosphate in the cytoplasm. Thiamine-phosphate diphosphorylase, encoded by 220668.9.93_5.peg.
Subsystem: Cofactor biosynthesis: Thiamine (B1)

- Hydrogen peroxide + Reduced thioredoxin => 2 H2O + Oxidized thioredoxin in the cytoplasm. hydrogen peroxide reductase (thioredoxin) (EC 1.11.1.7), encoded by 220668.9.peg.1921 or 220668.9.peg.196 or 220668.9.peg.2864.
Subsystem: Cofactor and Prosthetic Group Metabolism

- ATP + Thiamin => AMP + H+ + Thiamine diphosphate in the cytoplasm. Thiamin Pyrophosphokinase (Ec 2.7.6.2), encoded by 220668.9.peg.1370.
Subsystem: Thiamine metabolism

- H+ + NADPH + Oxidized thioredoxin <=> NADP+ + Reduced thioredoxin in the cytoplasm. Thioredoxin reductase (EC 1.8.1.9), encoded by 220668.9.peg.2170 or 220668.9.peg.642.
Subsystem: Sulfur metabolism

- 2-Oxoglutarate + L-tryptophan <=> L-glutamate + Indolepyruvate in the cytoplasm. tryptophan transaminase (EC 2.6.1.27), encoded by 220668.9.peg.2143.
Subsystem: Tryptophan metabolism

- UDP-N-acetyl-alpha-D-glucosamine(2-) <=> UDP-N-acetyl-D-galactosamine(2-) in the cytoplasm. UDP-N-Acetylglucosamine 4-Epimerase (EC 5.1.3.7), encoded by 220668.9.peg.1018 or 220668.9.peg.2897 or 220668.9.peg.596.
Subsystem: Aminosugars metabolism

- 2-Octaprenyl-6-methoxy-1,4-benzoquinone + S-Adenosyl-L-methionine => 2-Octaprenyl-3-methyl-6-methoxy-1,4-benzoquinone + S-Adenosyl-L-homocysteine + H+ in the cytoplasm. URFGTT (EC 2.1.1.-), encoded by 220668.9.2859_13.peg.
Subsystem: Ubiquinone Biosynthesis

- ITP(3-) + Uridine => H+ + IDP(3-) + UMP in the cytoplasm. uridine kinase (ITP:Uridine) (EC 2.7.1.48), encoded by 220668.9.peg.1314.
Subsystem: Pyrimidine metabolism

- 2 Hydrogen peroxide => 2 H2O + O2 in the cytoplasm. Hydrogen-Peroxide:Hydrogen-Peroxide Oxidoreductase Ec:1.11.1.6, encoded by 220668.9.peg.2985.
Subsystem: ROS Detoxification